KBase model GCF_000020685.1: Alanine, aspartate and glutamate metabolism
Organism: Deinococcus deserti VCD115
15 reactions and 23 genes.
The model file names no subsystems; reactions are grouped by the subsystem or pathway that their identifiers have in BiGG, VMH, KEGG or MetaCyc, so a group may be only a fragment of its pathway.

1. L-Alanine:glyoxylate aminotransferase (rxn00272_c0), EC 2.6.1.44
   L-Alanine + Glyoxalate <=> Pyruvate + Glycine  (cytosol)
   Genes: DEIDE_RS06650

2. L-Alanine:NAD+ oxidoreductase (deaminating) (rxn00278_c0), EC 1.4.1.1
   H2O + NAD + L-Alanine <=> NADH + NH3 + Pyruvate + H+  (cytosol)
   Genes: DEIDE_RS10385

3. (S)-1-pyrroline-5-carboxylate:NAD+ oxidoreductase (rxn00503_c0), EC 1.5.1.12
   2 H2O + NAD + 1-Pyrroline-5-carboxylate <=> NADH + L-Glutamate + H+  (cytosol)
   Genes: DEIDE_RS08015 and DEIDE_RS07915

4. L-glutamine:D-fructose-6-phosphate isomerase (deaminating) (rxn00555_c0), EC 2.6.1.16
   L-Glutamine + D-fructose-6-phosphate <=> L-Glutamate + D-Glucosamine phosphate  (cytosol)
   Genes: DEIDE_RS12355

5. L-Glutamate:NAD+ oxidoreductase (deaminating) (rxn00182_c0), EC 1.4.1.2, 1.4.1.3, 1.4.1.4
   H2O + NAD + L-Glutamate <=> NADH + NH3 + 2-Oxoglutarate + H+  (cytosol)
   Genes: DEIDE_RS10505 and DEIDE_RS10510

6. 4-Aminobutanoate:2-oxoglutarate aminotransferase (rxn01204_c0), EC 2.6.1.19
   2-Oxoglutarate + GABA <=> L-Glutamate + 4-Oxobutanoate  (cytosol)
   Genes: DEIDE_RS05200

7. L-Glutamate:ammonia ligase (ADP-forming) (rxn00187_c0), EC 6.3.1.2
   ATP + NH3 + L-Glutamate => ADP + Phosphate + L-Glutamine + H+  (cytosol)
   Genes: DEIDE_RS07255 or DEIDE_RS07260

8. L-aspartate:L-glutamine amido-ligase (AMP-forming) (rxn00416_c0), EC 6.3.5.4
   H2O + ATP + L-Aspartate + L-Glutamine => PPi + AMP + L-Glutamate + 2 H+ + L-Asparagine  (cytosol)
   Genes: DEIDE_RS11655

9. L-Glutamate:NADP+ oxidoreductase (deaminating) (rxn00184_c0), EC 1.4.1.3, 1.4.1.4
   H2O + NADP + L-Glutamate <=> NADPH + NH3 + 2-Oxoglutarate + H+  (cytosol)
   Genes: DEIDE_RS10505 and DEIDE_RS10510

10. L-Aspartate:2-oxoglutarate aminotransferase (rxn00260_c0), EC 2.6.1.1
   2-Oxoglutarate + L-Aspartate <=> L-Glutamate + Oxaloacetate  (cytosol)
   Genes: DEIDE_RS16745 and DEIDE_RS08410 and DEIDE_RS07145 and DEIDE_RS09735 and DEIDE_RS03460

11. L-Glutamate:NADP+ oxidoreductase (transaminating) (rxn00085_c0), EC 1.4.1.13
   NADP + 2 L-Glutamate <=> NADPH + 2-Oxoglutarate + L-Glutamine + H+  (cytosol)
   Genes: DEIDE_RS12065 and DEIDE_RS12070

12. L-Asparagine amidohydrolase (rxn00342_c0), EC 3.5.1.1, 3.5.1.38
   H2O + L-Asparagine => NH3 + L-Aspartate  (cytosol)
   Genes: DEIDE_RS00895

13. L-Aspartic acid:oxygen oxidoreductase (deaminating) (rxn00262_c0), EC 1.4.3.16, 1.4.3.2
   H2O + O2 + L-Aspartate => NH3 + H2O2 + Oxaloacetate  (cytosol)
   Genes: DEIDE_RS07855

14. L-Citrulline:L-aspartate ligase (AMP-forming) (rxn01434_c0), EC 6.3.4.5
   ATP + L-Aspartate + Citrulline <=> PPi + AMP + 2 H+ + L-Argininosuccinate  (cytosol)
   Genes: DEIDE_RS00400

15. 2-(Nomega-L-arginino)succinate arginine-lyase (fumarate-forming) (rxn00802_c0), EC 4.3.2.1
   L-Argininosuccinate <=> L-Arginine + Fumarate  (cytosol)
   Genes: DEIDE_RS00420 and DEIDE_RS13850

Genes: DEIDE_RS07855, DEIDE_RS11655, DEIDE_RS00420, DEIDE_RS13850, DEIDE_RS06650, DEIDE_RS12355, DEIDE_RS08015, DEIDE_RS07915, DEIDE_RS10505, DEIDE_RS10510, DEIDE_RS05200, DEIDE_RS07255, DEIDE_RS07260, DEIDE_RS10385, DEIDE_RS16745, DEIDE_RS08410, DEIDE_RS07145, DEIDE_RS09735, DEIDE_RS03460, DEIDE_RS00400, DEIDE_RS12065, DEIDE_RS12070, DEIDE_RS00895